Pantothenate and CoA biosynthesis in Paucilactobacillus hokkaidonensis
Subsystem of Lactobacillus hokkaidonensis strain DSM 26202 (Tjmoutinho/Lactobacillus), a genome-scale metabolic model of Paucilactobacillus hokkaidonensis. It holds 11 reactions and 8 genes.
The model file names no subsystems; reactions are grouped by the subsystem or pathway that their identifiers have in BiGG, VMH, KEGG or MetaCyc, so a group may be only a fragment of its pathway.

1. ATP:pantothenate 4'-phosphotransferase, EC 2.7.1.33
   ATP + PAN <=> ADP + H+ + 4-phosphopantothenate  (cytosol)
   Genes: 1193095_._8_._peg_._2339 or 1193095_._8_._peg_._2339

2. (R)-4'-Phosphopantothenate:L-cysteine ligase, EC 6.3.2.5
   CTP + L-Cysteine + 4-phosphopantothenate => PPi + CMP + 2 H+ + (R)-4'-Phosphopantothenoyl-L-cysteine  (cytosol)
   Genes: 1193095_._8_._peg_._384

3. ATP:pantothenate 4'-phosphotransferase, EC 2.7.1.33
   ATP + N-Pantothenoylcysteine <=> ADP + H+ + (R)-4'-Phosphopantothenoyl-L-cysteine  (cytosol)
   Genes: 1193095_._8_._peg_._2339

4. N-[(R)-4'-Phosphopantothenoyl]-L-cysteine carboxy-lyase, EC 4.1.1.36
   H+ + (R)-4'-Phosphopantothenoyl-L-cysteine => CO2 + Phosphopantetheine  (cytosol)
   Genes: 1193095_._8_._peg_._384 and 1193095_._8_._peg_._384

5. ATP:pantetheine-4'-phosphate adenylyltransferase, EC 2.7.7.3
   ATP + Phosphopantetheine <=> PPi + Dephospho-CoA  (cytosol)
   Genes: 1193095_._8_._peg_._1072

6. ATP:dephospho-CoA 3'-phosphotransferase, EC 2.7.1.24
   ATP + Dephospho-CoA => ADP + CoA + H+  (cytosol)
   Genes: 1193095_._8_._peg_._811

7. ATP:pantothenate 4'-phosphotransferase, EC 2.7.1.33, 2.7.1.34
   ATP + Pantetheine <=> ADP + H+ + Phosphopantetheine  (cytosol)
   Genes: 1193095_._8_._peg_._2339

8. (R)-4'-Phosphopantothenate:L-cysteine ligase, EC 6.3.2.5, 6.3.2.51
   ATP + L-Cysteine + 4-phosphopantothenate => PPi + AMP + 2 H+ + (R)-4'-Phosphopantothenoyl-L-cysteine  (cytosol)
   Genes: 1193095_._8_._peg_._384

9. (R)-Pantoate:NADP+ 2-oxidoreductase, EC 1.1.1.169
   NADP + Pantoate <=> NADPH + H+ + 2-Dehydropantoate  (cytosol)
   Genes: (1193095_._8_._peg_._180 or 1193095_._8_._peg_._1845 or 1193095_._8_._peg_._938) or (1193095_._8_._peg_._180 or 1193095_._8_._peg_._1845 or 1193095_._8_._peg_._938)

10. 5,10-Methylenetetrahydrofolate:3-methyl-2-oxobutanoate hydroxymethyltransferase, EC 2.1.2.11
   H2O + 3-Methyl-2-oxobutanoate + 5-10-Methylenetetrahydrofolate <=> Tetrahydrofolate + 2-Dehydropantoate  (cytosol)
   Genes: 1193095_._8_._peg_._1354

11. CoA:apo-[acyl-carrier-protein] pantetheinephosphotransferase, EC 2.7.8.-, 2.7.8.7
   CoA + apo-ACP => Adenosine 3-5-bisphosphate + ACP  (cytosol)